One subsystem of KBase model GCF_000010505.1, a genome-scale metabolic model of Porphyromonas gingivalis ATCC 33277: 5 reactions and 5 genes.
The model file names no subsystems; reactions are grouped by the subsystem or pathway that their identifiers have in BiGG, VMH, KEGG or MetaCyc, so a group may be only a fragment of its pathway.

1. dTTP:alpha-D-glucose-1-phosphate thymidylyltransferase, EC 2.7.7.24
   Glucose-1-phosphate + TTP ⇌ PPi + dTDPglucose  (cytosol)
   Genes: rfbA

2. dTDPglucose 4,6-hydro-lyase, EC 4.2.1.46
   dTDPglucose → H2O + dTDP-4-oxo-6-deoxy-D-glucose  (cytosol)
   Genes: rfbB

3. dTDP-4-dehydro-6-deoxy-D-glucose 3,5-epimerase, EC 5.1.3.13
   dTDP-4-oxo-6-deoxy-D-glucose ⇌ dTDP-4-oxo-L-rhamnose  (cytosol)
   Genes: rfbC

4. dTDP-6-deoxy-L-mannose:NADP+ 4-oxidoreductase, EC 1.1.1.133
   NADP + dTDP-rhamnose ⇌ NADPH + H+ + dTDP-4-oxo-L-rhamnose  (cytosol)
   Genes: rfbD

5. ATP:D-glucose 6-phosphotransferase, EC 2.7.1.1, 2.7.1.2
   ATP + D-Glucose ⇌ ADP + H+ + D-glucose-6-phosphate  (cytosol)
   Genes: PGN_RS03575

Subsystem: Streptomycin biosynthesis